ROS detoxification in Escherichia coli KTE191
Subsystem of AGORA2 Escherichia coli KTE191, a genome-scale metabolic model of Escherichia coli KTE191, version 2.01. It holds 3 reactions and 8 genes.

1. Superoxide Dismutase, EC 1.15.1.1
   2 proton + 2 superoxide => Hydrogen peroxide + O2  (cytosol)
   Genes: A13S_RS01655 or (WP_000007283.1 or A13S_RS13575) or A13S_RS13620

2. hydrogen peroxide reductase (thioredoxin), EC 1.11.1.7
   Hydrogen peroxide + Reduced thioredoxin => 2 Water + Oxidized thioredoxin  (cytosol)
   Genes: WP_001468205.1 or A13S_RS02370

3. Hydrogen-Peroxide:Hydrogen-Peroxide Oxidoreductase Ec:1.11.1.6
   2 Hydrogen peroxide => 2 Water + O2  (cytosol)
   Genes: (A13S_RS01465 or A13S_RS13210) or (A13S_RS13210 or A13S_RS01465)